Alternate Carbon Metabolism in an organism or community that the file does not name
Subsystem of ModelinRefCondition_4abz_c (bgoli/cbmpy-dev), a genome-scale metabolic model of an organism or community that the file does not name. It holds 19 reactions.
The model file names no subsystems; reactions are grouped by the subsystem or pathway that their identifiers have in BiGG, VMH, KEGG or MetaCyc, so a group may be only a fragment of its pathway.

- alpha-D-Galactose 1-phosphate + UDPglucose <=> UDPgalactose + D-Glucose 1-phosphate in the cytosol. UDPglucose--hexose-1-phosphate uridylyltransferase (EC 2.7.7.12), no gene assigned.
- D-Glucose 1-phosphate <=> D-Glucose 6-phosphate in the cytosol. phosphoglucomutase (EC 5.4.2.2, 5.4.2.5, 5.4.2.8), no gene assigned.
- UDPglucose <=> UDPgalactose in the cytosol. UDPglucose 4-epimerase (EC 5.1.3.2), no gene assigned.
- H+ + Nicotinamide adenine dinucleotide - reduced + L-Lactaldehyde <=> Nicotinamide adenine dinucleotide + (S)-Propane-1,2-diol in the cytosol. lacaldehyde reductase (S-propane-1,2-diol forming) (EC 1.1.1.77), no gene assigned.
- ATP + D-Fructose => ADP + H+ + D-Fructose 6-phosphate in the cytosol. D-fructokinase // D-fructose(D-mannose)kinase // fructokinase // fructokinase (phosphorylating) (EC 2.7.1.1, 2.7.1.4), no gene assigned.
- D-Mannose 6-phosphate <=> D-Fructose 6-phosphate in the cytosol. mannose-6-phosphate isomerase (EC 5.3.1.8), no gene assigned.
- alpha-D-Ribose 1-phosphate <=> alpha-D-Ribose 5-phosphate in the cytosol. phosphopentomutase (EC 5.4.2, 5.4.2.2, 5.4.2.7), no gene assigned.
- H2O + 2-Phosphoglycolate => Phosphate + Glycolate in the cytosol. Phosphoglycolate phosphatase (EC 3.1.3.18), no gene assigned.
- D-Mannose 1-phosphate <=> D-Mannose 6-phosphate in the cytosol. phosphomannomutase (EC 5.4.2.8), no gene assigned.
- ATP + Deoxyribose => ADP + H+ + 2-Deoxy-D-ribose 5-phosphate in the cytosol. Deoxyribokinase (EC 2.7.1.15), no gene assigned.
- 2-Deoxy-D-ribose 5-phosphate => Acetaldehyde + Glyceraldehyde 3-phosphate in the cytosol. deoxyribose-phosphate aldolase (EC 4.1.2.4), no gene assigned.
- H+ + Nicotinamide adenine dinucleotide - reduced + D-Glyceraldehyde <=> Nicotinamide adenine dinucleotide + Glycerol in the cytosol. alcohol dehydrogenase (glycerol) (EC 1.1.1.21, 1.1.1.72), no gene assigned.
- Nicotinamide adenine dinucleotide + Glycerol => H+ + Nicotinamide adenine dinucleotide - reduced + Dihydroxyacetone in the cytosol. Glycerol dehydrogenase (EC 1.1.1.6), no gene assigned.
- ATP + Glycerol => ADP + H+ + Glycerol 3-phosphate in the cytosol. glycerol kinase (EC 2.7.1.30), no gene assigned.
- Nicotinamide adenine dinucleotide + Glycerol 3-phosphate <=> H+ + Nicotinamide adenine dinucleotide - reduced + Dihydroxyacetone phosphate in the cytosol. glycerol-3-phosphate dehydrogenase (NAD) (EC 1.1.1.94), no gene assigned.
- ATP + D-Tagatose 6-phosphate => ADP + H+ + D-Tagatose 1,6-biphosphate in the cytosol. Phosphofructokinase (2) (EC 2.7.1.11, 2.7.1.144, 2.7.1.56), no gene assigned.
- H2O + Cytidine => Cytosine + D-Ribose in the cytosol. Cytidine hydrolase (EC 3.2.2.3, 3.2.2.8), no gene assigned.
- ATP + D-Ribose => ADP + H+ + alpha-D-Ribose 5-phosphate in the cytosol. ribokinase (EC 2.7.1.15), no gene assigned.
- H+ + Nicotinamide adenine dinucleotide - reduced + 2-Hydroxy-3-oxopropanoate <=> Nicotinamide adenine dinucleotide + (R)-Glycerate in the cytosol. tartronate semialdehyde reductase (EC 1.1.1, 1.1.1.60), no gene assigned.